AGORA2 Bifidobacterium animalis lactis CNCM I 2494: Glycerophospholipid metabolism
Organism: Bifidobacterium animalis lactis CNCM I 2494
111 reactions and 10 genes.

reaction | equation | compartment | EC | gene rule | PMID
myristoyl-1-acylglycerol-3-phosphate O-acyltransferase | 1-tetradecanoyl-sn-glycerol 3-phosphate + Tetradecanoyl-CoA (n-C14:0CoA) → CoA + 1,2-ditetradecanoyl-sn-glycerol 3-phosphate | cytosol | 2.3.1.51 | 1042403.6.peg.1115 or 1042403.6.peg.256 | -
CDP-diacylglycerol synthetase (n-C14:0) | CTP + H+ + 1,2-ditetradecanoyl-sn-glycerol 3-phosphate → CDP-1,2-ditetradecanoylglycerol + Diphosphate | cytosol | 2.7.7.41 | 1042403.6.peg.789 | -
Phosphatidylglycerol synthase (n-C14:0) | CDP-1,2-ditetradecanoylglycerol + Glycerol 3-phosphate → CMP + H+ + Phosphatidylglycerophosphate (ditetradecanoyl, n-C14:0) | cytosol | 2.7.8.5 | 1042403.6.peg.806 or 1042403.6.peg.1125 or 1042403.6.peg.836 | -
palmitoyl-1-acylglycerol-3-phosphate O-acyltransferase | 1-hexadecanoyl-sn-glycerol 3-phosphate + Palmitoyl-CoA (n-C16:0CoA) → CoA + 1,2-dihexadecanoyl-sn-glycerol 3-phosphate | cytosol | 2.3.1.51 | 1042403.6.peg.1115 or 1042403.6.peg.256 | -
CDP-diacylglycerol synthetase (n-C16:0) | CTP + H+ + 1,2-dihexadecanoyl-sn-glycerol 3-phosphate → CDP-1,2-dihexadecanoylglycerol + Diphosphate | cytosol | 2.7.7.41 | 1042403.6.peg.789 | -
Phosphatidylglycerol synthase (n-C16:0) | CDP-1,2-dihexadecanoylglycerol + Glycerol 3-phosphate → CMP + H+ + Phosphatidylglycerophosphate (dihexadecanoyl, n-C16:0) | cytosol | 2.7.8.5 | 1042403.6.peg.806 or 1042403.6.peg.1125 or 1042403.6.peg.836 | -
anteisopentadecanoyl-1-acylglycerol-3-phosphate O-acyltransferase | 1-anteisopentadecanoyl-sn-glycerol 3-phosphate (12-methyl-tetradecanoyl, anteiso-C15) + fa4coa,Anteiso-C15:0 CoA Anteisopentadecanoyl-CoA → CoA + H+ + 1,2-dianteisopentadecanoyl-sn-glycerol 3-phosphate (12-methyl-tetradecanoyl, anteiso-C15) | cytosol | 2.3.1.51 | 1042403.6.peg.1115 or 1042403.6.peg.256 | -
anteisopentadecanoyl-phosphatidate cytidylyltransferase | CTP + H+ + 1,2-dianteisopentadecanoyl-sn-glycerol 3-phosphate (12-methyl-tetradecanoyl, anteiso-C15) → CDP-1,2-dianteisopentadecanoylglycerol (12-methyl-tetradecanoyl, anteiso-C15) + Diphosphate | cytosol | 2.7.7.41 | 1042403.6.peg.789 | -
anteisopentadecanoyl-CDPdiacylglycerolsn-glycerol-3-phosphate 3-phosphatidyltransferase | CDP-1,2-dianteisopentadecanoylglycerol (12-methyl-tetradecanoyl, anteiso-C15) + Glycerol 3-phosphate → CMP + H+ + Phosphatidylglycerophosphate (12-methyl-tetradecanoyl, anteiso-C15) | cytosol | 2.7.8.5 | 1042403.6.peg.806 or 1042403.6.peg.1125 or 1042403.6.peg.836 | -
isotetradecanoyl-1-acylglycerol-3-phosphate O-acyltransferase | 1-isotetradecanoyl-sn-glycerol 3-phosphate (12-methyl-tridecanoyl, iso-C14) + fa1coa,Iso-C14:0 CoA Isotetradecanoyl-CoA → CoA + H+ + 1,2-diisotetradecanoyl-sn-glycerol 3-phosphate (12-methyl-tridecanoyl, iso-C14) | cytosol | 2.3.1.51 | 1042403.6.peg.1115 or 1042403.6.peg.256 | -
isotetradecanoyl-phosphatidate cytidylyltransferase | CTP + H+ + 1,2-diisotetradecanoyl-sn-glycerol 3-phosphate (12-methyl-tridecanoyl, iso-C14) → CDP-1,2-diisotetradecanoylglycerol (12-methyl-tridecanoyl, iso-C14) + Diphosphate | cytosol | 2.7.7.41 | 1042403.6.peg.789 | -
isotetradecanoyl-CDPdiacylglycerolsn-glycerol-3-phosphate 3-phosphatidyltransferase | CDP-1,2-diisotetradecanoylglycerol (12-methyl-tridecanoyl, iso-C14) + Glycerol 3-phosphate → CMP + H+ + Phosphatidylglycerophosphate (12-methyltridecanoyl, iso-C14) | cytosol | 2.7.8.5 | 1042403.6.peg.806 or 1042403.6.peg.1125 or 1042403.6.peg.836 | -
isopentadecanoyl-1-acylglycerol-3-phosphate O-acyltransferase | 1-isopentadecanoyl-sn-glycerol 3-phosphate (13-methyl-tetradecanoyl, iso-C15) + fa3coa,Iso-C15:0 CoA Isopentadecanoyl-CoA → CoA + H+ + 1,2-diisopentadecanoyl-sn-glycerol 3-phosphate (13-methyl-tetradecanoyl, iso-C15) | cytosol | 2.3.1.51 | 1042403.6.peg.1115 or 1042403.6.peg.256 | -
isopentadecanoyl-phosphatidate cytidylyltransferase | CTP + H+ + 1,2-diisopentadecanoyl-sn-glycerol 3-phosphate (13-methyl-tetradecanoyl, iso-C15) → CDP-1,2-diisopentadecanoylglycerol (13-methyl-tetradecanoyl, iso-C15) + Diphosphate | cytosol | 2.7.7.41 | 1042403.6.peg.789 | -
isopentadecanoyl-CDPdiacylglycerolsn-glycerol-3-phosphate 3-phosphatidyltransferase | CDP-1,2-diisopentadecanoylglycerol (13-methyl-tetradecanoyl, iso-C15) + Glycerol 3-phosphate → CMP + H+ + Phosphatidylglycerophosphate (13-methyltetradecanoyl, iso-C15) | cytosol | 2.7.8.5 | 1042403.6.peg.806 or 1042403.6.peg.1125 or 1042403.6.peg.836 | -
isohexadecanoyl-1-acylglycerol-3-phosphate O-acyltransferase | 1-isohexadecanoyl-sn-glycerol 3-phosphate (14-methyl-pentadecanoyl, iso-C16) + fa6coa,Iso-C16:0 CoA Isohexadecanoyl-CoA → CoA + H+ + 1,2-diisohexadecanoyl-sn-glycerol 3-phosphate (14-methyl-pentadecanoyl, iso-C16) | cytosol | 2.3.1.51 | 1042403.6.peg.1115 or 1042403.6.peg.256 | -
isohexadecanoyl-phosphatidate cytidylyltransferase | CTP + H+ + 1,2-diisohexadecanoyl-sn-glycerol 3-phosphate (14-methyl-pentadecanoyl, iso-C16) → CDP-1,2-diisohexadecanoylglycerol (14-methyl-pentadecanoyl, iso-C16) + Diphosphate | cytosol | 2.7.7.41 | 1042403.6.peg.789 | -
isohexadecanoyl-CDPdiacylglycerolsn-glycerol-3-phosphate 3-phosphatidyltransferase | CDP-1,2-diisohexadecanoylglycerol (14-methyl-pentadecanoyl, iso-C16) + Glycerol 3-phosphate → CMP + H+ + Phosphatidylglycerophosphate (14-methylpentadecanoyl, iso-C16) | cytosol | 2.7.8.5 | 1042403.6.peg.806 or 1042403.6.peg.1125 or 1042403.6.peg.836 | -
1-tetradecanoyl-sn-glycerol 3-phosphate O-acyltransferase (n-C12:0) | 1-acyl-sn-glycerol 3-phosphate(2-) + Dodecanoyl-ACP (n-C12:0ACP) → acyl carrier protein + 1,2-didodecanoyl-sn-glycerol 3-phosphate | cytosol | 2.3.1.51 | 1042403.6.peg.1115 or 1042403.6.peg.256 | -
2-methylbutanoyl-CoA[acyl-carrier-protein] transferase | 2-methylbutanoyl-CoA(4-) + acyl carrier protein ⇌ 2-methylbutanoyl-ACP,2-methylbutyryl-ACP + CoA | cytosol | 2.3.1.180 | - | -
14-methyl-hexa-decanoyl-ACP[acyl-carrier-protein] transferase | 14-methyl-hexa-decanoyl-ACP + CoA ⇌ acyl carrier protein + fa12coa,Anteiso-C17:0 CoA Anteisoheptadecanoyl-CoA | cytosol | 2.3.1.180 | - | -
15-methyl-hexa-decanoyl-ACP[acyl-carrier-protein] transferase | 15-methyl-hexa-decanoyl-ACP + CoA ⇌ acyl carrier protein + fa11coa, Iso-C17:0 CoA Isoheptadecanoyl-CoA | cytosol | 2.3.1.180 | - | -
3-methylbutanoyl-CoA[acyl-carrier-protein] transferase | acyl carrier protein + Isovaleryl-CoA ⇌ 3-methylbutanoyl-ACP,isovaleryl-ACP + CoA | cytosol | 2.3.1.180 | - | -
stearyl-ACP[acyl-carrier-protein] transferase | CoA + Octadecanoyl-ACP (n-C18:0ACP) ⇌ acyl carrier protein + Stearoyl-CoA (n-C18:0CoA) | cytosol | 2.3.1.180 | - | -
stearoyl-1-acylglycerol-3-phosphate O-acyltransferase | 1-octadecanoyl-sn-glycerol 3-phosphate + Stearoyl-CoA (n-C18:0CoA) → CoA + 1,2-dioctadecanoyl-sn-glycerol 3-phosphate | cytosol | 2.3.1.51 | 1042403.6.peg.1115 or 1042403.6.peg.256 | -
CDP-diacylglycerol synthetase (n-C18:0) | CTP + H+ + 1,2-dioctadecanoyl-sn-glycerol 3-phosphate → CDP-1,2-dioctadecanoylglycerol + Diphosphate | cytosol | 2.7.7.41 | 1042403.6.peg.789 | -
Phosphatidylglycerol synthase (n-C18:0) | CDP-1,2-dioctadecanoylglycerol + Glycerol 3-phosphate → CMP + H+ + Phosphatidylglycerophosphate (dioctadecanoyl, n-C18:0) | cytosol | 2.7.8.5 | 1042403.6.peg.806 or 1042403.6.peg.1125 or 1042403.6.peg.836 | -
phosphatidylglycerol phosphate phosphatase (n-C18:0) | H2O + Phosphatidylglycerophosphate (dioctadecanoyl, n-C18:0) → Phosphatidylglycerol (dioctadecanoyl, n-C18:0) + phosphate | cytosol | 3.1.3.27 | - | -
stearoyl-cardiolipin synthase | 2 Phosphatidylglycerol (dioctadecanoyl, n-C18:0) ⇌ cardiolipin (tetraoctadecanoyl, n-C18:0) + Glycerol | cytosol | 2.7.8.- | - | -
anteisoheptadecanoyl-cardiolipin synthase | 2 Phosphatidylglycerol (14-methyl-hexadecanoyl, anteiso-C17) ⇌ cardiolipin (14-methyl-hexadecanoyl, anteiso-C17) + Glycerol | cytosol | 2.7.8.- | - | -
isoheptadecanoyl-cardiolipin synthase | 2 Phosphatidylglycerol (15-methyl-hexadecanoyl, iso-C17) ⇌ cardiolipin (15-methyl-hexadecanoyl, iso-C17) + Glycerol | cytosol | 2.7.8.- | - | -
Glycerol dehydrogenase | Glycerol + NAD+ → glycerone + H+ + NADH | cytosol | 1.1.1.6 | 1042403.6.peg.598 | -
Phosphatidylserine syntase (n-C18:0) | CDP-1,2-dioctadecanoylglycerol + L-serine → CMP + H+ + phosphatidylserine (dioctadecanoyl, n-C18:0) | cytosol | 2.7.8.8 | - | -
Phosphatidylserine decarboxylase (n-C18:0) | H+ + phosphatidylserine (dioctadecanoyl, n-C18:0) → CO2 + phosphatidylethanolamine (dioctadecanoyl, n-C18:0) | cytosol | 4.1.1.65 | - | -
isoheptadecanoyl-1-acylglycerol-3-phosphate O-acyltransferase | 1-isoheptadecanoyl-sn-glycerol 3-phosphate (15-methyl-hexadecanoyl, iso-C17) + fa11coa, Iso-C17:0 CoA Isoheptadecanoyl-CoA → CoA + 1,2-diisoheptadecanoyl-sn-glycerol 3-phosphate (15-methyl-hexadecanoyl, iso-C17) | cytosol | 2.3.1.51 | 1042403.6.peg.1115 or 1042403.6.peg.256 | -
isoheptadecanoyl-phosphatidate cytidylyltransferase | CTP + H+ + 1,2-diisoheptadecanoyl-sn-glycerol 3-phosphate (15-methyl-hexadecanoyl, iso-C17) → CDP-1,2-diisoheptadecanoylglycerol (15-methyl-hexadecanoyl, iso-C17) + Diphosphate | cytosol | 2.7.7.41 | 1042403.6.peg.789 | -
isoheptadecanoyl-CDPdiacylglycerolsn-glycerol-3-phosphate 3-phosphatidyltransferase | CDP-1,2-diisoheptadecanoylglycerol (15-methyl-hexadecanoyl, iso-C17) + Glycerol 3-phosphate → CMP + H+ + Phosphatidylglycerophosphate (15-methyl-hexadecanoyl, iso-C17) | cytosol | 2.7.8.5 | 1042403.6.peg.806 or 1042403.6.peg.1125 or 1042403.6.peg.836 | -
isoheptadecanoyl-Phosphatidylglycerophosphate phosphohydrolase | H2O + Phosphatidylglycerophosphate (15-methyl-hexadecanoyl, iso-C17) → Phosphatidylglycerol (15-methyl-hexadecanoyl, iso-C17) + phosphate | cytosol | 3.1.3.27 | - | -
isoheptadecanoyl-CDPdiacylglycerol-serine O-phosphatidyltransferase | CDP-1,2-diisoheptadecanoylglycerol (15-methyl-hexadecanoyl, iso-C17) + L-serine → CMP + H+ + Phosphatidylserine (15-methyl-hexadecanoyl, iso-C17) | cytosol | 2.7.8.8 | - | -
isoheptadecanoyl-phosphatidylserine decarboxylase | H+ + Phosphatidylserine (15-methyl-hexadecanoyl, iso-C17) → CO2 + Phosphatidylethanolamine (15-methyl-hexadecanoyl, iso-C17) | cytosol | 4.1.1.65 | - | -
isoheptadecanoyl-glycerol-3-phosphate O-acyltransferase | Glycerol 3-phosphate + fa11coa, Iso-C17:0 CoA Isoheptadecanoyl-CoA → 1-isoheptadecanoyl-sn-glycerol 3-phosphate (15-methyl-hexadecanoyl, iso-C17) + CoA | cytosol | 2.3.1.15 | - | -
anteisoheptadecanoyl-1-acylglycerol-3-phosphate O-acyltransferase | 1-anteisoheptadecanoyl-sn-glycerol 3-phosphate (14-methyl-hexadecanoyl, anteiso-C17) + fa12coa,Anteiso-C17:0 CoA Anteisoheptadecanoyl-CoA → CoA + 1,2-dianteisoheptadecanoyl-sn-glycerol 3-phosphate (14-methyl-hexadecanoyl, anteiso-C17) | cytosol | 2.3.1.51 | 1042403.6.peg.1115 or 1042403.6.peg.256 | -
anteisoheptadecanoyl-phosphatidate cytidylyltransferase | CTP + H+ + 1,2-dianteisoheptadecanoyl-sn-glycerol 3-phosphate (14-methyl-hexadecanoyl, anteiso-C17) → CDP-1,2-dianteisoheptadecanoylglycerol (14-methyl-hexadecanoyl, anteiso-C17) + Diphosphate | cytosol | 2.7.7.41 | 1042403.6.peg.789 | -
anteisoheptadecanoyl-CDPdiacylglycerolsn-glycerol-3-phosphate 3-phosphatidyltransferase | CDP-1,2-dianteisoheptadecanoylglycerol (14-methyl-hexadecanoyl, anteiso-C17) + Glycerol 3-phosphate → CMP + H+ + Phosphatidylglycerophosphate (14-methyl-hexadecanoyl, anteiso-C17) | cytosol | 2.7.8.5 | 1042403.6.peg.806 or 1042403.6.peg.1125 or 1042403.6.peg.836 | -
anteisoheptadecanoyl-Phosphatidylglycerophosphate phosphohydrolase | H2O + Phosphatidylglycerophosphate (14-methyl-hexadecanoyl, anteiso-C17) → Phosphatidylglycerol (14-methyl-hexadecanoyl, anteiso-C17) + phosphate | cytosol | 3.1.3.27 | - | -
anteisoheptadecanoyl-CDPdiacylglycerol-serine O-phosphatidyltransferase | CDP-1,2-dianteisoheptadecanoylglycerol (14-methyl-hexadecanoyl, anteiso-C17) + L-serine → CMP + H+ + Phosphatidylserine (14-methyl-hexadecanoyl, anteiso-C17) | cytosol | 2.7.8.8 | - | -
anteisoheptadecanoyl-phosphatidylserine decarboxylase | H+ + Phosphatidylserine (14-methyl-hexadecanoyl, anteiso-C17) → CO2 + Phosphatidylethanolamine (14-methyl-hexadecanoyl, anteiso-C17) | cytosol | 4.1.1.65 | - | -
anteisoheptadecanoyl-glycerol-3-phosphate O-acyltransferase | fa12coa,Anteiso-C17:0 CoA Anteisoheptadecanoyl-CoA + Glycerol 3-phosphate → 1-anteisoheptadecanoyl-sn-glycerol 3-phosphate (14-methyl-hexadecanoyl, anteiso-C17) + CoA | cytosol | 2.3.1.15 | - | -
CDP-diacylglycerol synthetase (n-C12:0) | CTP + H+ + 1,2-didodecanoyl-sn-glycerol 3-phosphate → CDP-1,2-didodecanoylglycerol + Diphosphate | cytosol | 2.7.7.41 | 1042403.6.peg.789 | -
Phosphatidylglycerol synthase (n-C12:0) | CDP-1,2-didodecanoylglycerol + Glycerol 3-phosphate → CMP + H+ + Phosphatidylglycerophosphate (didodecanoyl, n-C12:0) | cytosol | 2.7.8.5 | 1042403.6.peg.806 or 1042403.6.peg.1125 or 1042403.6.peg.836 | -
1-tetradecanoyl-sn-glycerol 3-phosphate O-acyltransferase (n-C14:0) | 1-tetradecanoyl-sn-glycerol 3-phosphate + Myristoyl-ACP (n-C14:0ACP) → acyl carrier protein + 1,2-ditetradecanoyl-sn-glycerol 3-phosphate | cytosol | 2.3.1.51 | 1042403.6.peg.1115 or 1042403.6.peg.256 | -
1-tetradec-7-enoyl-sn-glycerol 3-phosphate O-acyltransferase (n-C14:1) | 1-tetradec-7-enoyl-sn-glycerol 3-phosphate + cis-tetradec-7-enoyl-[acyl-carrier protein] (n-C14:1) → acyl carrier protein + 1,2-ditetradec-7-enoyl-sn-glycerol 3-phosphate | cytosol | 2.3.1.51 | 1042403.6.peg.1115 or 1042403.6.peg.256 | -
CDP-diacylglycerol synthetase (n-C14:1) | CTP + H+ + 1,2-ditetradec-7-enoyl-sn-glycerol 3-phosphate → CDP-1,2-ditetradec-7-enoylglycerol + Diphosphate | cytosol | 2.7.7.41 | 1042403.6.peg.789 | -
Phosphatidylglycerol synthase (n-C14:1) | CDP-1,2-ditetradec-7-enoylglycerol + Glycerol 3-phosphate → CMP + H+ + Phosphatidylglycerophosphate (ditetradec-7-enoyl, n-C14:1) | cytosol | 2.7.8.5 | 1042403.6.peg.806 or 1042403.6.peg.1125 or 1042403.6.peg.836 | -
1-hexadecanoyl-sn-glycerol 3-phosphate O-acyltransferase (n-C16:0) | 1-hexadecanoyl-sn-glycerol 3-phosphate + Palmitoyl-ACP (n-C16:0ACP) → acyl carrier protein + 1,2-dihexadecanoyl-sn-glycerol 3-phosphate | cytosol | 2.3.1.51 | 1042403.6.peg.1115 or 1042403.6.peg.256 | -
1-hexadec-7-enoyl-sn-glycerol 3-phosphate O-acyltransferase (n-C16:1) | 1-hexadec-9-enoyl-sn-glycerol 3-phosphate + cis-hexadec-9-enoyl-[acyl-carrier protein] (n-C16:1) → acyl carrier protein + 1,2-dihexadec-9-enoyl-sn-glycerol 3-phosphate | cytosol | 2.3.1.51 | 1042403.6.peg.1115 or 1042403.6.peg.256 | -
CDP-diacylglycerol synthetase (n-C16:1) | CTP + H+ + 1,2-dihexadec-9-enoyl-sn-glycerol 3-phosphate → CDP-1,2-dihexadec-9-enoylglycerol + Diphosphate | cytosol | 2.7.7.41 | 1042403.6.peg.789 | -
Phosphatidylglycerol synthase (n-C16:1) | CDP-1,2-dihexadec-9-enoylglycerol + Glycerol 3-phosphate → CMP + H+ + Phosphatidylglycerophosphate (dihexadec-9-enoyl, n-C16:1) | cytosol | 2.7.8.5 | 1042403.6.peg.806 or 1042403.6.peg.1125 or 1042403.6.peg.836 | -
1-octadec-7-enoyl-sn-glycerol 3-phosphate O-acyltransferase (n-C18:1) | 1-octadec-11-enoyl-sn-glycerol 3-phosphate + cis-octadec-11-enoyl-[acyl-carrier protein] (n-C18:1) → acyl carrier protein + 1,2-dioctadec-11-enoyl-sn-glycerol 3-phosphate | cytosol | 2.3.1.51 | 1042403.6.peg.1115 or 1042403.6.peg.256 | -
CDP-diacylglycerol synthetase (n-C18:1) | CTP + H+ + 1,2-dioctadec-11-enoyl-sn-glycerol 3-phosphate → CDP-1,2-dioctadec-11-enoylglycerol + Diphosphate | cytosol | 2.7.7.41 | 1042403.6.peg.789 | -
Phosphatidylglycerol synthase (n-C18:1) | CDP-1,2-dioctadec-11-enoylglycerol + Glycerol 3-phosphate → CMP + H+ + Phosphatidylglycerophosphate (dioctadec-11-enoyl, n-C18:1) | cytosol | 2.7.8.5 | 1042403.6.peg.806 or 1042403.6.peg.1125 or 1042403.6.peg.836 | -
Glycerophosphodiester Phosphodiesterase (Glycerophosphocholine) | sn-Glycero-3-phosphocholine + H2O → Choline + Glycerol 3-phosphate + H+ | cytosol | 3.1.4.2, 3.1.4.46 | 1042403.6.peg.202 | -
glycerol-3-phosphate acyltransferase (C18:0) | Glycerol 3-phosphate + Octadecanoyl-ACP (n-C18:0ACP) → 1-octadecanoyl-sn-glycerol 3-phosphate + acyl carrier protein | cytosol | 2.3.1.15 | - | -
1-octadecanoyl-sn-glycerol 3-phosphate O-acyltransferase (n-C18:0) | 1-octadecanoyl-sn-glycerol 3-phosphate + Octadecanoyl-ACP (n-C18:0ACP) → acyl carrier protein + 1,2-dioctadecanoyl-sn-glycerol 3-phosphate | cytosol | 2.3.1.51 | 1042403.6.peg.1115 or 1042403.6.peg.256 | -
Lysophospholipase L1 (2-acylglycerophosphotidate, n-C18:0) | 1-octadecanoyl-sn-glycerol 3-phosphate + H2O → Glycerol 3-phosphate + H+ + octadecanoate (n-C18:0) | cytosol | 3.1.1.5 | 1042403.6.peg.93 | -
glycerol-3-phosphate cytidylyltransferase | CTP + Glycerol 3-phosphate + H+ → CDPglycerol + Diphosphate | cytosol | 2.7.7.39 | - | -
Glycerol-3-Phosphate Dehydrogenase (NAD) | Glycerol 3-phosphate + NAD+ ⇌ Dihydroxyacetone phosphate + H+ + NADH | cytosol | 1.1.1.94 | 1042403.6.peg.257 | -
glycerol-3-phosphate dehydrogenase (NADP) | Glycerol 3-phosphate + NADP+ → Dihydroxyacetone phosphate + H+ + NADPH | cytosol | 1.1.1.94 | 1042403.6.peg.257 | -
Lysophospholipase L1 (2-acylglycerophosphotidate, n-C12:0) | 1-acyl-sn-glycerol 3-phosphate(2-) + H2O → laurate + Glycerol 3-phosphate + H+ | cytosol | 3.1.1.5 | 1042403.6.peg.93 | -
Lysophospholipase L1 (2-acylglycerophosphotidate, n-C14:0) | 1-tetradecanoyl-sn-glycerol 3-phosphate + H2O → Glycerol 3-phosphate + H+ + tetradecanoate (n-C14:0) | cytosol | 3.1.1.5 | 1042403.6.peg.93 | -
Lysophospholipase L1 (2-acylglycerophosphotidate, n-C14:1) | 1-tetradec-7-enoyl-sn-glycerol 3-phosphate + H2O → Glycerol 3-phosphate + H+ + tetradecenoate (n-C14:1) | cytosol | 3.1.1.5 | 1042403.6.peg.93 | -
Lysophospholipase L1 (2-acylglycerophosphotidate, n-C16:0) | 1-hexadecanoyl-sn-glycerol 3-phosphate + H2O → Glycerol 3-phosphate + H+ + Hexadecanoate (n-C16:0) | cytosol | 3.1.1.5 | 1042403.6.peg.93 | -
Lysophospholipase L1 (2-acylglycerophosphotidate, n-C16:1) | 1-hexadec-9-enoyl-sn-glycerol 3-phosphate + H2O → Glycerol 3-phosphate + H+ + Hexadecenoate (n-C16:1) | cytosol | 3.1.1.5 | 1042403.6.peg.93 | -
Lysophospholipase L1 (2-acylglycerophosphotidate, n-C18:1) | 1-octadec-11-enoyl-sn-glycerol 3-phosphate + H2O → Glycerol 3-phosphate + H+ + octadecenoate (n-C18:1) | cytosol | 3.1.1.5 | 1042403.6.peg.93 | -
Lysophospholipase L1 (2-acylglycerophosphoethanolamine, n-C12:0) | 1-Acyl-sn-glycero-3-phosphoethanolamine (n-C12:0) + H2O → laurate + sn-Glycero-3-phosphoethanolamine + H+ | cytosol | 3.1.1.5 | 1042403.6.peg.93 | -
Glycerophosphodiester phosphodiesterase (Glycerophosphoethanolamine) | sn-Glycero-3-phosphoethanolamine + H2O → Ethanolamine + Glycerol 3-phosphate + H+ | cytosol | 3.1.4.46 | 1042403.6.peg.202 | -
Lysophospholipase L1 (2-acylglycerophosphoethanolamine, n-C14:0) | 1-Acyl-sn-glycero-3-phosphoethanolamine (n-C14:0) + H2O → sn-Glycero-3-phosphoethanolamine + H+ + tetradecanoate (n-C14:0) | cytosol | 3.1.1.5 | 1042403.6.peg.93 | -
Lysophospholipase L1 (2-acylglycerophosphoethanolamine, n-C14:1) | 1-Acyl-sn-glycero-3-phosphoethanolamine (n-C14:1) + H2O → sn-Glycero-3-phosphoethanolamine + H+ + tetradecenoate (n-C14:1) | cytosol | 3.1.1.5 | 1042403.6.peg.93 | -
Lysophospholipase L1 (2-acylglycerophosphoethanolamine, n-C16:0) | 1-Acyl-sn-glycero-3-phosphoethanolamine (n-C16:0) + H2O → sn-Glycero-3-phosphoethanolamine + H+ + Hexadecanoate (n-C16:0) | cytosol | 3.1.1.5 | 1042403.6.peg.93 | -
Lysophospholipase L1 (2-acylglycerophosphoethanolamine, n-C16:1) | 1-Acyl-sn-glycero-3-phosphoethanolamine (n-C16:1) + H2O → sn-Glycero-3-phosphoethanolamine + H+ + Hexadecenoate (n-C16:1) | cytosol | 3.1.1.5 | 1042403.6.peg.93 | -
Lysophospholipase L1 (2-acylglycerophosphoethanolamine, n-C18:0) | 1-Acyl-sn-glycero-3-phosphoethanolamine (n-C18:0) + H2O → sn-Glycero-3-phosphoethanolamine + H+ + octadecanoate (n-C18:0) | cytosol | 3.1.1.5 | 1042403.6.peg.93 | -
Lysophospholipase L1 (2-acylglycerophosphoethanolamine, n-C18:1) | 1-Acyl-sn-glycero-3-phosphoethanolamine (n-C18:1) + H2O → sn-Glycero-3-phosphoethanolamine + H+ + octadecenoate (n-C18:1) | cytosol | 3.1.1.5 | 1042403.6.peg.93 | -
Lysophospholipase L1 (2-acylglycerophosphoglycerol, n-C12:0) | 1-Acyl-sn-glycero-3-phosphoglycerol (n-C12:0) + H2O → laurate + Glycerophosphoglycerol + H+ | cytosol | 3.1.1.5 | 1042403.6.peg.93 | -
Glycerophosphodiester phosphodiesterase (Glycerophosphoglycerol) | Glycerophosphoglycerol + H2O → Glycerol 3-phosphate + Glycerol + H+ | cytosol | 3.1.4.46 | 1042403.6.peg.202 | -
Lysophospholipase L1 (2-acylglycerophosphoglycerol, n-C14:0) | 1-Acyl-sn-glycero-3-phosphoglycerol (n-C14:0) + H2O → Glycerophosphoglycerol + H+ + tetradecanoate (n-C14:0) | cytosol | 3.1.1.5 | 1042403.6.peg.93 | -
Lysophospholipase L1 (2-acylglycerophosphoglycerol, n-C14:1) | 1-Acyl-sn-glycero-3-phosphoglycerol (n-C14:1) + H2O → Glycerophosphoglycerol + H+ + tetradecenoate (n-C14:1) | cytosol | 3.1.1.5 | 1042403.6.peg.93 | -
Lysophospholipase L1 (2-acylglycerophosphoglycerol, n-C16:0) | 1-Acyl-sn-glycero-3-phosphoglycerol (n-C16:0) + H2O → Glycerophosphoglycerol + H+ + Hexadecanoate (n-C16:0) | cytosol | 3.1.1.5 | 1042403.6.peg.93 | -
Lysophospholipase L1 (2-acylglycerophosphoglycerol, n-C16:1) | 1-Acyl-sn-glycero-3-phosphoglycerol (n-C16:1) + H2O → Glycerophosphoglycerol + H+ + Hexadecenoate (n-C16:1) | cytosol | 3.1.1.5 | 1042403.6.peg.93 | -
Lysophospholipase L1 (2-acylglycerophosphoglycerol, n-C18:0) | 1-Acyl-sn-glycero-3-phosphoglycerol (n-C18:0) + H2O → Glycerophosphoglycerol + H+ + octadecanoate (n-C18:0) | cytosol | 3.1.1.5 | 1042403.6.peg.93 | -
Lysophospholipase L1 (2-acylglycerophosphoglycerol, n-C18:1) | 1-Acyl-sn-glycero-3-phosphoglycerol (n-C18:1) + H2O → Glycerophosphoglycerol + H+ + octadecenoate (n-C18:1) | cytosol | 3.1.1.5 | 1042403.6.peg.93 | -
Lysophospholipase L2 (2-acylglycerophosphotidate, n-C12:0) | 2-dodecanoyl-sn-glycerol 3-phosphate + H2O → laurate + Glycerol 3-phosphate + 2 H+ | cytosol | 3.1.1.5 | 1042403.6.peg.93 | -
Lysophospholipase L2 (2-acylglycerophosphotidate, n-C14:0) | 2-tetradecanoyl-sn-glycerol 3-phosphate + H2O → Glycerol 3-phosphate + 2 H+ + tetradecanoate (n-C14:0) | cytosol | 3.1.1.5 | 1042403.6.peg.93 | -
Lysophospholipase L2 (2-acylglycerophosphotidate, n-C14:1) | 2-tetradec-7-enoyl-sn-glycerol 3-phosphate + H2O → Glycerol 3-phosphate + 2 H+ + tetradecenoate (n-C14:1) | cytosol | 3.1.1.5 | 1042403.6.peg.93 | -
Lysophospholipase L2 (2-acylglycerophosphotidate, n-C16:0) | 2-hexadecanoyl-sn-glycerol 3-phosphate + H2O → Glycerol 3-phosphate + 2 H+ + Hexadecanoate (n-C16:0) | cytosol | 3.1.1.5 | 1042403.6.peg.93 | -
Lysophospholipase L2 (2-acylglycerophosphotidate, n-C16:1) | 2-hexadec-9-enoyl-sn-glycerol 3-phosphate + H2O → Glycerol 3-phosphate + 2 H+ + Hexadecenoate (n-C16:1) | cytosol | 3.1.1.5 | 1042403.6.peg.93 | -
Lysophospholipase L2 (2-acylglycerophosphotidate, n-C18:0) | 2-octadecanoyl-sn-glycerol 3-phosphate + H2O → Glycerol 3-phosphate + 2 H+ + octadecanoate (n-C18:0) | cytosol | 3.1.1.5 | 1042403.6.peg.93 | -
Lysophospholipase L2 (2-acylglycerophosphotidate, n-C18:1) | 2-octadec-11-enoyl-sn-glycerol 3-phosphate + H2O → Glycerol 3-phosphate + 2 H+ + octadecenoate (n-C18:1) | cytosol | 3.1.1.5 | 1042403.6.peg.93 | -
Lysophospholipase L2 (2-acylglycerophosphoethanolamine, n-C12:0) | 2-Acyl-sn-glycero-3-phosphoethanolamine (n-C12:0) + H2O → laurate + sn-Glycero-3-phosphoethanolamine + H+ | cytosol | 3.1.1.5 | 1042403.6.peg.93 | -
Lysophospholipase L2 (2-acylglycerophosphoethanolamine, n-C14:0) | 2-Acyl-sn-glycero-3-phosphoethanolamine (n-C14:0) + H2O → sn-Glycero-3-phosphoethanolamine + H+ + tetradecanoate (n-C14:0) | cytosol | 3.1.1.5 | 1042403.6.peg.93 | -
Lysophospholipase L2 (2-acylglycerophosphoethanolamine, n-C14:1) | 2-Acyl-sn-glycero-3-phosphoethanolamine (n-C14:1) + H2O → sn-Glycero-3-phosphoethanolamine + H+ + tetradecenoate (n-C14:1) | cytosol | 3.1.1.5 | 1042403.6.peg.93 | -
Lysophospholipase L2 (2-acylglycerophosphoethanolamine, n-C16:0) | 2-Acyl-sn-glycero-3-phosphoethanolamine (n-C16:0) + H2O → sn-Glycero-3-phosphoethanolamine + H+ + Hexadecanoate (n-C16:0) | cytosol | 3.1.1.5 | 1042403.6.peg.93 | -
Lysophospholipase L2 (2-acylglycerophosphoethanolamine, n-C16:1) | 2-Acyl-sn-glycero-3-phosphoethanolamine (n-C16:1) + H2O → sn-Glycero-3-phosphoethanolamine + H+ + Hexadecenoate (n-C16:1) | cytosol | 3.1.1.5 | 1042403.6.peg.93 | -
Lysophospholipase L2 (2-acylglycerophosphoethanolamine, n-C18:0) | 2-Acyl-sn-glycero-3-phosphoethanolamine (n-C18:0) + H2O → sn-Glycero-3-phosphoethanolamine + H+ + octadecanoate (n-C18:0) | cytosol | 3.1.1.5 | 1042403.6.peg.93 | -
Lysophospholipase L2 (2-acylglycerophosphoethanolamine, n-C18:1) | 2-Acyl-sn-glycero-3-phosphoethanolamine (n-C18:1) + H2O → sn-Glycero-3-phosphoethanolamine + H+ + octadecenoate (n-C18:1) | cytosol | 3.1.1.5 | 1042403.6.peg.93 | -
Lysophospholipase L2 (2-acylglycerophosphoglycerol, n-C12:0) | 2-Acyl-sn-glycero-3-phosphoglycerol (n-C12:0) + H2O → laurate + Glycerophosphoglycerol + H+ | cytosol | 3.1.1.5 | 1042403.6.peg.93 | -
Lysophospholipase L2 (2-acylglycerophosphoglycerol, n-C14:0) | 2-Acyl-sn-glycero-3-phosphoglycerol (n-C14:0) + H2O → Glycerophosphoglycerol + H+ + tetradecanoate (n-C14:0) | cytosol | 3.1.1.5 | 1042403.6.peg.93 | -
Lysophospholipase L2 (2-acylglycerophosphoglycerol, n-C14:1) | 2-Acyl-sn-glycero-3-phosphoglycerol (n-C14:1) + H2O → Glycerophosphoglycerol + H+ + tetradecenoate (n-C14:1) | cytosol | 3.1.1.5 | 1042403.6.peg.93 | -
Lysophospholipase L2 (2-acylglycerophosphoglycerol, n-C16:0) | 2-Acyl-sn-glycero-3-phosphoglycerol (n-C16:0) + H2O → Glycerophosphoglycerol + H+ + Hexadecanoate (n-C16:0) | cytosol | 3.1.1.5 | 1042403.6.peg.93 | -
Lysophospholipase L2 (2-acylglycerophosphoglycerol, n-C16:1) | 2-Acyl-sn-glycero-3-phosphoglycerol (n-C16:1) + H2O → Glycerophosphoglycerol + H+ + Hexadecenoate (n-C16:1) | cytosol | 3.1.1.5 | 1042403.6.peg.93 | -
Lysophospholipase L2 (2-acylglycerophosphoglycerol, n-C18:0) | 2-Acyl-sn-glycero-3-phosphoglycerol (n-C18:0) + H2O → Glycerophosphoglycerol + H+ + octadecanoate (n-C18:0) | cytosol | 3.1.1.5 | 1042403.6.peg.93 | -
Lysophospholipase L2 (2-acylglycerophosphoglycerol, n-C18:1) | 2-Acyl-sn-glycero-3-phosphoglycerol (n-C18:1) + H2O → Glycerophosphoglycerol + H+ + octadecenoate (n-C18:1) | cytosol | 3.1.1.5 | 1042403.6.peg.93 | -

Genes: 1042403.6.peg.1115, 1042403.6.peg.256, 1042403.6.peg.789, 1042403.6.peg.257, 1042403.6.peg.598, 1042403.6.peg.202, 1042403.6.peg.93, 1042403.6.peg.806, 1042403.6.peg.1125, 1042403.6.peg.836